Pathway: Teichoic acid biosynthesis - Treponema paraluiscuniculi L2
KEGG pathway tpaa00552
Organism: Treponema paraluiscuniculi L2 (Prokaryotes > Bacteria > Spirochaetota > Treponema)
The steps and any description are KEGG's general ones. This genome's genes are matched to them by orthology.
Only part of this genome's gene assignments is listed here.
Class: Metabolism > Glycan biosynthesis and metabolism

Teichoic acids (TAs) are a class of cell surface glycopolymers found in the cell wall of Gram-positive bacteria. They are anionic polymers consisting of glycerol phosphate (GroP) or ribitol phosphate (RboP) repeat units linked by phosphodiester bonds. There are two types of teichoic acids: wall teichoic acid (WTA), which is attached to peptidoglycan by a disaccharide linkage unit, and lipoteichoic acid (LTA), which is attached to the plasma membrane by the Glc-DAG anchor. The repat units of both WTA and LTA may further be modified by glycosyl residues and/or D-alanine esters, generating structural variations.

Reactions:
* N-Acetyl-alpha-D-glucosaminyl-diphospho-ditrans,octacis-undecaprenol + UDP-N-acetyl-D-mannosamine => N-Acetyl-beta-D-mannosaminyl-(1->4)-N-acetyl-alpha-D-glucosaminyl-diphospho-ditrans,octacis-undecaprenol. UDP-N-acetyl-D-mannosamine + N-Acetyl-alpha-D-glucosaminyl-diphospho-ditrans,octacis-undecaprenol <=> N-Acetyl-beta-D-mannosaminyl-(1->4)-N-acetyl-alpha-D-glucosaminyl-diphospho-ditrans,octacis-undecaprenol + UDP (R06129, EC 2.4.1.187). Catalysed by N-acetylglucosaminyldiphosphoundecaprenol N-acetyl-beta-D-mannosaminyltransferase: wecG (TPLL2_0275).
